Cardiolipin Biosynthesis CL(18:1(9Z)/20:4(5Z,8Z,11Z,14Z)/22:6(4Z,7Z,10Z,13Z,16Z,19Z)/22:6(4Z,7Z,10Z,13Z,16Z,19Z)) (SMP0094631, PW095652)

Organism: Rattus norvegicus
Category: Metabolic

Summary
Cardiolipin (CL) is an important component of the inner mitochondrial membrane where it constitutes about 20% of the total lipid composition. It is essential for the optimal function of numerous enzymes that are involved in mitochondrial energy metabolism (Wikipedia). Cardiolipin biosynthesis occurs mainly in the mitochondria, but there also exists an alternative synthesis route for CDP-diacylglycerol that takes place in the endoplasmic reticulum. This second route may supplement this pathway. All membrane-localized enzymes are coloured dark green in the image. First, dihydroxyacetone phosphate (or glycerone phosphate) from glycolysis is used by the cytosolic enzyme glycerol-3-phosphate dehydrogenase [NAD(+)] to synthesize sn-glycerol 3-phosphate. Second, the mitochondrial outer membrane enzyme glycerol-3-phosphate acyltransferase esterifies an acyl-group to the sn-1 position of sn-glycerol 3-phosphate to form 1-acyl-sn-glycerol 3-phosphate (lysophosphatidic acid or LPA). Third, the enzyme 1-acyl-sn-glycerol-3-phosphate acyltransferase converts LPA into phosphatidic acid (PA or 1,2-diacyl-sn-glycerol 3-phosphate) by esterifying an acyl-group to the sn-2 position of the glycerol backbone. PA is then transferred to the inner mitochondrial membrane to continue cardiolipin synthesis. Fourth, magnesium-dependent phosphatidate cytidylyltransferase catalyzes the conversion of PA into CDP-diacylglycerol. Fifth, CDP-diacylglycerol--glycerol-3-phosphate 3-phosphatidyltransferase synthesizes phosphatidylglycerophosphate (PGP). Sixth, phosphatidylglycerophosphatase and protein-tyrosine phosphatase dephosphorylates PGP to form phosphatidylglycerol (PG). Last, cardiolipin synthase catalyzes the synthesis of cardiolipin by transferring a phosphatidyl group from a second CDP-diacylglycerol to PG. It requires a divalent metal cation cofactor.

Reactions and transport
1. NADH + Dihydroxyacetone phosphate + Hydrogen Ion => NAD + Glycerol 3-phosphate; catalysed by Glycerol-3-phosphate dehydrogenase [NAD(+)], cytoplasmic (Gpd1l)
2. Oleoyl-CoA + Glycerol 3-phosphate => Coenzyme A + LPA(18:1(9Z)/0:0); catalysed by Glycerol-3-phosphate acyltransferase 2, mitochondrial (Gpat2)
3. LPA(18:1(9Z)/0:0) + Arachidonyl-CoA => Coenzyme A + PA(18:1(9Z)/20:4(5Z,8Z,11Z,14Z)); catalysed by 1-acylglycerol-3-phosphate O-acyltransferase 1
4. Transport: PA(18:1(9Z)/20:4(5Z,8Z,11Z,14Z)) [Mitochondrial Outer Membrane] => PA(18:1(9Z)/20:4(5Z,8Z,11Z,14Z)) [Mitochondrial Inner Membrane]
5. PA(18:1(9Z)/20:4(5Z,8Z,11Z,14Z)) + Cytidine triphosphate => CDP-DG(18:1(9Z)/20:4(5Z,8Z,11Z,14Z)) + Pyrophosphate; catalysed by Phosphatidate cytidylyltransferase (Cds2); EC 2.7.7.41
6. CDP-DG(18:1(9Z)/20:4(5Z,8Z,11Z,14Z)) + Glycerol 3-phosphate => Cytidine monophosphate + PGP(18:1(9Z)/20:4(5Z,8Z,11Z,14Z)); catalysed by CDP-diacylglycerol--glycerol-3-phosphate 3-phosphatidyltransferase (Pgs1); EC 2.7.8.5
7. Water + PGP(18:1(9Z)/20:4(5Z,8Z,11Z,14Z)) => Phosphate + PG(18:1(9Z)/20:4(5Z,8Z,11Z,14Z)); catalysed by Phosphatidylglycerophosphatase and protein-tyrosine phosphatase 1 (Ptpmt1)
8. CDP-DG(22:6(4Z,7Z,10Z,13Z,16Z,19Z)/22:6(4Z,7Z,10Z,13Z,16Z,19Z)) + PG(18:1(9Z)/20:4(5Z,8Z,11Z,14Z)) => Cytidine monophosphate + CL(18:1(9Z)/20:4(5Z,8Z,11Z,14Z)/22:6(4Z,7Z,10Z,13Z,16Z,19Z)/22:6(4Z,7Z,10Z,13Z,16Z,19Z)); catalysed by Cardiolipin synthase (CMP-forming) (Crls1)

Linked pathways
Glycolysis via Dihydroxyacetone phosphate

Proteins
Phosphatidate cytidylyltransferase (Cds2, G3V8W2); Phosphatidylglycerophosphatase and protein-tyrosine phosphatase 1 (Ptpmt1, G3V7B6); CDP-diacylglycerol--glycerol-3-phosphate 3-phosphatidyltransferase (Pgs1, D4A5W8); Cardiolipin synthase (CMP-forming) (Crls1, Q5U2V5); Glycerol-3-phosphate dehydrogenase [NAD(+)] (Gpd1l, D3ZAP9); Glycerol-3-phosphate acyltransferase 2, mitochondrial (Gpat2, D3ZI76); 1-acylglycerol-3-phosphate O-acyltransferase 1

Metabolites
Arachidonyl-CoA; CDP-DG(18:1(9Z)/20:4(5Z,8Z,11Z,14Z)); CDP-DG(22:6(4Z,7Z,10Z,13Z,16Z,19Z)/22:6(4Z,7Z,10Z,13Z,16Z,19Z)); CL(18:1(9Z)/20:4(5Z,8Z,11Z,14Z)/22:6(4Z,7Z,10Z,13Z,16Z,19Z)/22:6(4Z,7Z,10Z,13Z,16Z,19Z)); Coenzyme A; Cytidine monophosphate; Cytidine triphosphate; Dihydroxyacetone phosphate; Glycerol 3-phosphate; Hydrogen Ion; LPA(18:1(9Z)/0:0); NAD; NADH; Oleoyl-CoA; PA(18:1(9Z)/20:4(5Z,8Z,11Z,14Z)); PG(18:1(9Z)/20:4(5Z,8Z,11Z,14Z)); PGP(18:1(9Z)/20:4(5Z,8Z,11Z,14Z)); Phosphate; Pyrophosphate; Water